# Cardiolipin Biosynthesis CL(i-15:0/18:2(9Z,11Z)/21:0/22:0) (SMP0703087)

Organism: Rattus norvegicus
Category: Metabolite Pathway / Metabolic
Propagated by homology from SMP0242398

## Description
Cardiolipin (CL) is an important component of the inner mitochondrial membrane where it constitutes about 20% of the total lipid composition. It is essential for the optimal function of numerous enzymes that are involved in mitochondrial energy metabolism (Wikipedia). Cardiolipin biosynthesis occurs mainly in the mitochondria, but there also exists an alternative synthesis route for CDP-diacylglycerol that takes place in the endoplasmic reticulum. This second route may supplement this pathway. All membrane-localized enzymes are coloured dark green in the image. First, dihydroxyacetone phosphate (or glycerone phosphate) from glycolysis is used by the cytosolic enzyme glycerol-3-phosphate dehydrogenase [NAD(+)] to synthesize sn-glycerol 3-phosphate. Second, the mitochondrial outer membrane enzyme glycerol-3-phosphate acyltransferase esterifies an acyl-group to the sn-1 position of sn-glycerol 3-phosphate to form 1-acyl-sn-glycerol 3-phosphate (lysophosphatidic acid or LPA). Third, the enzyme 1-acyl-sn-glycerol-3-phosphate acyltransferase converts LPA into phosphatidic acid (PA or 1,2-diacyl-sn-glycerol 3-phosphate) by esterifying an acyl-group to the sn-2 position of the glycerol backbone. PA is then transferred to the inner mitochondrial membrane to continue cardiolipin synthesis. Fourth, magnesium-dependent phosphatidate cytidylyltransferase catalyzes the conversion of PA into CDP-diacylglycerol. Fifth, CDP-diacylglycerol--glycerol-3-phosphate 3-phosphatidyltransferase synthesizes phosphatidylglycerophosphate (PGP). Sixth, phosphatidylglycerophosphatase and protein-tyrosine phosphatase dephosphorylates PGP to form phosphatidylglycerol (PG). Last, cardiolipin synthase catalyzes the synthesis of cardiolipin by transferring a phosphatidyl group from a second CDP-diacylglycerol to PG. It requires a divalent metal cation cofactor.

## References
PMID 15057822, PMID 22673903, PMID 15489334, PMID 15632090